De Novo Triacylglycerol Biosynthesis TG(i-24:0/i-16:0/i-17:0) (SMP0111824, PW112867)

Organism: Bos taurus
Category: Metabolic

Summary:
A triglyceride (TG, triacylglycerol, TAG, or triacylglyceride) is an ester derived from glycerol and three fatty acids. Triglycerides are the main constituents of body fat in humans and other animals, as well as vegetable fat. They are also present in the blood to enable the bidirectional transference of adipose fat and blood glucose from the liver, and are a major component of human skin oils (Wikipedia). De novo biosynthesis of triglycerides is also known as the phosphatidic acid pathway, and it is mainly associated with the liver and adipose tissue. All membrane-localized enzymes are coloured dark green in the image. First, dihydroxyacetone phosphate (or glycerone phosphate) from glycolysis is used by the cytosolic enzyme glycerol-3-phosphate dehydrogenase [NAD(+)] to synthesize sn-glycerol 3-phosphate. Second, the mitochondrial outer membrane enzyme glycerol-3-phosphate acyltransferase esterifies an acyl-group to the sn-1 position of sn-glycerol 3-phosphate to form 1-acyl-sn-glycerol 3-phosphate (lysophosphatidic acid or LPA). The next three steps are localized to the endoplasmic reticulum membrane. The enzyme 1-acyl-sn-glycerol-3-phosphate acyltransferase converts LPA into phosphatidic acid (1,2-diacyl-sn-glycerol 3-phosphate) by esterifying an acyl-group to the sn-2 position of the glycerol backbone. Next, magnesium-dependent phosphatidate phosphatase catalyzes the conversion of phosphatidic acid into diacylglycerol. Last, the enzyme diacylglycerol O-acyltransferase synthesizes triacylglycerol from diacylglycerol and a fatty acyl-CoA.

Proteins:
Glycerol-3-phosphate dehydrogenase [NAD(+)], cytoplasmic (GPD1, Q5EA88); Dihydroxyacetone phosphate acyltransferase (GNPAT, A4IF87); Lipin 1 (LPIN1, E1BPE8); Diacylglycerol O-acyltransferase 1 (DGAT1, Q8MK44); 1-acyl-sn-glycerol-3-phosphate acyltransferase alpha (AGPAT1, Q95JH2)

Metabolites:
Coenzyme A; DG(i-24:0/i-16:0/0:0); Dihydroxyacetone phosphate; Glycerol 3-phosphate; Hydrogen Ion; Isoheptadecanoyl-CoA; Isohexadecanoyl-CoA; Isotetracosanoyl-CoA; LPA(i-24:0/0:0); NAD; NADH; PA(i-24:0/i-16:0); Phosphate; TG(i-24:0/i-16:0/i-17:0); Water

Reactions:
1. NADH + Dihydroxyacetone phosphate + Hydrogen Ion => NAD + Glycerol 3-phosphate; catalysed by Glycerol-3-phosphate dehydrogenase [NAD(+)], cytoplasmic (GPD1)
2. Isotetracosanoyl-CoA + Glycerol 3-phosphate => Coenzyme A + LPA(i-24:0/0:0); catalysed by Dihydroxyacetone phosphate acyltransferase (GNPAT)
3. Transport: LPA(i-24:0/0:0) [Mitochondrial Outer Membrane] => LPA(i-24:0/0:0) [Endoplasmic Reticulum Membrane]
4. Isohexadecanoyl-CoA + LPA(i-24:0/0:0) => Coenzyme A + PA(i-24:0/i-16:0); catalysed by 1-acyl-sn-glycerol-3-phosphate acyltransferase alpha (AGPAT1)
5. Water + PA(i-24:0/i-16:0) => DG(i-24:0/i-16:0/0:0) + Phosphate; catalysed by Lipin 1 (LPIN1)
6. DG(i-24:0/i-16:0/0:0) + Isoheptadecanoyl-CoA => Coenzyme A + TG(i-24:0/i-16:0/i-17:0); catalysed by Diacylglycerol O-acyltransferase 1 (DGAT1)

Linked pathways:
Glycolysis via Dihydroxyacetone phosphate